Reactions with no subsystem in Saccharomyces cerevisiae S288C (part 5 of 12)
Subsystem of yeast_7_00_cobra_with_groups (cnapy-org/metabolic-pathway-maps), a genome-scale metabolic model of Saccharomyces cerevisiae S288C. It holds 2210 reactions and 661 genes.

764. MLCL (2-16:1, 3-16:0, 4-18:1):PC (1-16:1, 2-18:1) acyltransferase, mitochondrial membrane (r_2657)
   phosphatidylcholine (1-16:1, 2-18:1) + monolysocardiolipin (2-16:1, 3-16:0, 4-18:1) <=> 1-acylglycerophosphocholine (16:1) + cardiolipin (1-18:1, 2-16:1, 3-16:0, 4-18:1)  (mitochondrial membrane)
   Genes: TAZ1

765. MLCL (1-16:0, 2-18:1, 4-18:1):PC (1-16:1, 2-18:1) acyltransferase, mitochondrial membrane (r_2793)
   monolysocardiolipin (1-16:0, 2-18:1, 4-18:1) + phosphatidylcholine (1-16:1, 2-18:1) <=> 1-acylglycerophosphocholine (16:1) + cardiolipin (1-16:0, 2-18:1, 3-18:1, 4-18:1)  (mitochondrial membrane)
   Genes: TAZ1

766. MLCL (2-16:1, 3-18:0, 4-16:1):PC (1-16:1, 2-16:1) acyltransferase, mitochondrial membrane (r_2637)
   phosphatidylcholine (1-16:1, 2-16:1) + monolysocardiolipin (2-16:1, 3-18:0, 4-16:1) <=> 1-acylglycerophosphocholine (16:1) + cardiolipin (1-16:1, 2-16:1, 3-18:0, 4-16:1)  (mitochondrial membrane)
   Genes: TAZ1

767. MLCL (2-16:1, 3-18:0, 4-16:1):PC (1-18:0, 2-16:1) acyltransferase, mitochondrial membrane (r_2638)
   monolysocardiolipin (2-16:1, 3-18:0, 4-16:1) + phosphatidylcholine (1-18:0, 2-16:1) <=> 1-acylglycerophosphocholine (18:0) + cardiolipin (1-16:1, 2-16:1, 3-18:0, 4-16:1)  (mitochondrial membrane)
   Genes: TAZ1

768. MLCL (2-16:1, 3-18:0, 4-16:1):PC (1-16:0, 2-16:1) acyltransferase, mitochondrial membrane (r_2636)
   monolysocardiolipin (2-16:1, 3-18:0, 4-16:1) + phosphatidylcholine (1-16:0, 2-16:1) <=> 1-acylglycerophosphocholine (16:0) + cardiolipin (1-16:1, 2-16:1, 3-18:0, 4-16:1)  (mitochondrial membrane)
   Genes: TAZ1

769. CL (1-16:1, 2-16:1, 3-18:0, 4-16:1) phospholipase (3-position), mitochondrial membrane (r_2606)
   cardiolipin (1-16:1, 2-16:1, 3-18:0, 4-16:1) + H2O => H+ + stearate + monolysocardiolipin (1-16:1, 2-16:1, 4-16:1)  (mitochondrial membrane)
   Genes: CLD1

770. MLCL (2-16:1, 3-18:0, 4-16:1):PC (1-18:1, 2-16:1) acyltransferase, mitochondrial membrane (r_2639)
   monolysocardiolipin (2-16:1, 3-18:0, 4-16:1) + phosphatidylcholine (1-18:1, 2-16:1) <=> 1-acylglycerophosphocholine (18:1) + cardiolipin (1-16:1, 2-16:1, 3-18:0, 4-16:1)  (mitochondrial membrane)
   Genes: TAZ1

771. MLCL (1-16:0, 2-18:1, 4-16:1):PC (1-18:1, 2-16:1) acyltransferase, mitochondrial membrane (r_2783)
   monolysocardiolipin (1-16:0, 2-18:1, 4-16:1) + phosphatidylcholine (1-18:1, 2-16:1) <=> cardiolipin (1-16:0, 2-18:1, 3-16:1, 4-16:1) + 1-acylglycerophosphocholine (18:1)  (mitochondrial membrane)
   Genes: TAZ1

772. CL (1-16:0, 2-18:1, 3-16:1, 4-16:1) phospholipase (1-position), mitochondrial membrane (r_2597)
   H2O + cardiolipin (1-16:0, 2-18:1, 3-16:1, 4-16:1) => H+ + palmitate + monolysocardiolipin (2-18:1, 3-16:1, 4-16:1)  (mitochondrial membrane)
   Genes: CLD1

773. MLCL (2-18:1, 3-16:1, 4-16:1):PC (1-16:0, 2-18:1) acyltransferase, mitochondrial membrane (r_2680)
   phosphatidylcholine (1-16:0, 2-18:1) + monolysocardiolipin (2-18:1, 3-16:1, 4-16:1) <=> 1-acylglycerophosphocholine (16:0) + cardiolipin (1-18:1, 2-18:1, 3-16:1, 4-16:1)  (mitochondrial membrane)
   Genes: TAZ1

774. MLCL (1-16:0, 2-18:1, 4-16:1):PC (1-16:0, 2-18:1) acyltransferase, mitochondrial membrane (r_2784)
   monolysocardiolipin (1-16:0, 2-18:1, 4-16:1) + phosphatidylcholine (1-16:0, 2-18:1) <=> cardiolipin (1-16:0, 2-18:1, 3-18:1, 4-16:1) + 1-acylglycerophosphocholine (16:0)  (mitochondrial membrane)
   Genes: TAZ1

775. MLCL (1-16:0, 2-18:1, 4-16:1):PC (1-18:0, 2-18:1) acyltransferase, mitochondrial membrane (r_2786)
   phosphatidylcholine (1-18:0, 2-18:1) + monolysocardiolipin (1-16:0, 2-18:1, 4-16:1) <=> cardiolipin (1-16:0, 2-18:1, 3-18:1, 4-16:1) + 1-acylglycerophosphocholine (18:0)  (mitochondrial membrane)
   Genes: TAZ1

776. MLCL (1-16:0, 2-18:1, 4-16:1):PC (1-18:1, 2-18:1) acyltransferase, mitochondrial membrane (r_2787)
   phosphatidylcholine (1-18:1, 2-18:1) + monolysocardiolipin (1-16:0, 2-18:1, 4-16:1) <=> cardiolipin (1-16:0, 2-18:1, 3-18:1, 4-16:1) + 1-acylglycerophosphocholine (18:1)  (mitochondrial membrane)
   Genes: TAZ1

777. MLCL (1-16:0, 2-18:1, 4-18:1):PC (1-18:1, 2-16:1) acyltransferase, mitochondrial membrane (r_2791)
   monolysocardiolipin (1-16:0, 2-18:1, 4-18:1) + phosphatidylcholine (1-18:1, 2-16:1) <=> cardiolipin (1-16:0, 2-18:1, 3-16:1, 4-18:1) + 1-acylglycerophosphocholine (18:1)  (mitochondrial membrane)
   Genes: TAZ1

778. MLCL (1-16:0, 2-18:1, 4-18:1):PC (1-18:0, 2-16:1) acyltransferase, mitochondrial membrane (r_2790)
   monolysocardiolipin (1-16:0, 2-18:1, 4-18:1) + phosphatidylcholine (1-18:0, 2-16:1) <=> cardiolipin (1-16:0, 2-18:1, 3-16:1, 4-18:1) + 1-acylglycerophosphocholine (18:0)  (mitochondrial membrane)
   Genes: TAZ1

779. MLCL (1-16:0, 2-18:1, 4-18:1):PC (1-16:1, 2-16:1) acyltransferase, mitochondrial membrane (r_2789)
   phosphatidylcholine (1-16:1, 2-16:1) + monolysocardiolipin (1-16:0, 2-18:1, 4-18:1) <=> 1-acylglycerophosphocholine (16:1) + cardiolipin (1-16:0, 2-18:1, 3-16:1, 4-18:1)  (mitochondrial membrane)
   Genes: TAZ1

780. CL (1-16:0, 2-18:1, 3-16:1, 4-18:1) phospholipase (1-position), mitochondrial membrane (r_2601)
   cardiolipin (1-16:0, 2-18:1, 3-16:1, 4-18:1) + H2O => monolysocardiolipin (2-18:1, 3-16:1, 4-18:1) + palmitate + H+  (mitochondrial membrane)
   Genes: CLD1

781. MLCL (2-18:1, 3-16:1, 4-18:1):PC (1-16:0, 2-18:1) acyltransferase, mitochondrial membrane (r_2712)
   phosphatidylcholine (1-16:0, 2-18:1) + monolysocardiolipin (2-18:1, 3-16:1, 4-18:1) <=> cardiolipin (1-18:1, 2-18:1, 3-16:1, 4-18:1) + 1-acylglycerophosphocholine (16:0)  (mitochondrial membrane)
   Genes: TAZ1

782. MLCL (1-16:0, 2-18:1, 4-18:1):PC (1-16:0, 2-18:1) acyltransferase, mitochondrial membrane (r_2792)
   phosphatidylcholine (1-16:0, 2-18:1) + monolysocardiolipin (1-16:0, 2-18:1, 4-18:1) <=> cardiolipin (1-16:0, 2-18:1, 3-18:1, 4-18:1) + 1-acylglycerophosphocholine (16:0)  (mitochondrial membrane)
   Genes: TAZ1

783. MLCL (1-16:1, 2-18:1, 4-18:1):PC (1-16:0, 2-18:1) acyltransferase, mitochondrial membrane (r_2808)
   phosphatidylcholine (1-16:0, 2-18:1) + monolysocardiolipin (1-16:1, 2-18:1, 4-18:1) <=> cardiolipin (1-16:1, 2-18:1, 3-18:1, 4-18:1) + 1-acylglycerophosphocholine (16:0)  (mitochondrial membrane)
   Genes: TAZ1

784. MLCL (1-16:1, 2-16:1, 4-18:1):PC (1-16:0, 2-18:1) acyltransferase, mitochondrial membrane (r_2744)
   monolysocardiolipin (1-16:1, 2-16:1, 4-18:1) + phosphatidylcholine (1-16:0, 2-18:1) <=> cardiolipin (1-16:1, 2-16:1, 3-18:1, 4-18:1) + 1-acylglycerophosphocholine (16:0)  (mitochondrial membrane)
   Genes: TAZ1

785. MLCL (2-16:1, 3-16:0, 4-16:1):PC (1-16:0, 2-18:1) acyltransferase, mitochondrial membrane (r_2624)
   monolysocardiolipin (2-16:1, 3-16:0, 4-16:1) + phosphatidylcholine (1-16:0, 2-18:1) <=> cardiolipin (1-18:1, 2-16:1, 3-16:0, 4-16:1) + 1-acylglycerophosphocholine (16:0)  (mitochondrial membrane)
   Genes: TAZ1

786. CL (1-18:1, 2-16:1, 3-16:0, 4-16:1) phospholipase (3-position), mitochondrial membrane (r_2611)
   H2O + cardiolipin (1-18:1, 2-16:1, 3-16:0, 4-16:1) => monolysocardiolipin (1-18:1, 2-16:1, 4-16:1) + H+ + palmitate  (mitochondrial membrane)
   Genes: CLD1

787. MLCL (2-16:1, 3-16:0, 4-16:1):PC (1-16:1, 2-18:1) acyltransferase, mitochondrial membrane (r_2625)
   monolysocardiolipin (2-16:1, 3-16:0, 4-16:1) + phosphatidylcholine (1-16:1, 2-18:1) <=> 1-acylglycerophosphocholine (16:1) + cardiolipin (1-18:1, 2-16:1, 3-16:0, 4-16:1)  (mitochondrial membrane)
   Genes: TAZ1

788. MLCL (2-16:1, 3-16:0, 4-16:1):PC (1-18:1, 2-18:1) acyltransferase, mitochondrial membrane (r_2627)
   phosphatidylcholine (1-18:1, 2-18:1) + monolysocardiolipin (2-16:1, 3-16:0, 4-16:1) <=> 1-acylglycerophosphocholine (18:1) + cardiolipin (1-18:1, 2-16:1, 3-16:0, 4-16:1)  (mitochondrial membrane)
   Genes: TAZ1

789. MLCL (2-16:1, 3-16:0, 4-16:1):PC (1-18:0, 2-18:1) acyltransferase, mitochondrial membrane (r_2626)
   phosphatidylcholine (1-18:0, 2-18:1) + monolysocardiolipin (2-16:1, 3-16:0, 4-16:1) <=> cardiolipin (1-18:1, 2-16:1, 3-16:0, 4-16:1) + 1-acylglycerophosphocholine (18:0)  (mitochondrial membrane)
   Genes: TAZ1

790. MLCL (1-16:0, 2-18:1, 4-16:1):PC (1-18:0, 2-16:1) acyltransferase, mitochondrial membrane (r_2782)
   monolysocardiolipin (1-16:0, 2-18:1, 4-16:1) + phosphatidylcholine (1-18:0, 2-16:1) <=> cardiolipin (1-16:0, 2-18:1, 3-16:1, 4-16:1) + 1-acylglycerophosphocholine (18:0)  (mitochondrial membrane)
   Genes: TAZ1

791. MLCL (1-16:0, 2-18:1, 4-16:1):PC (1-16:1, 2-16:1) acyltransferase, mitochondrial membrane (r_2781)
   phosphatidylcholine (1-16:1, 2-16:1) + monolysocardiolipin (1-16:0, 2-18:1, 4-16:1) <=> 1-acylglycerophosphocholine (16:1) + cardiolipin (1-16:0, 2-18:1, 3-16:1, 4-16:1)  (mitochondrial membrane)
   Genes: TAZ1

792. MLCL (1-16:0, 2-18:1, 4-16:1):PC (1-16:0, 2-16:1) acyltransferase, mitochondrial membrane (r_2780)
   monolysocardiolipin (1-16:0, 2-18:1, 4-16:1) + phosphatidylcholine (1-16:0, 2-16:1) <=> cardiolipin (1-16:0, 2-18:1, 3-16:1, 4-16:1) + 1-acylglycerophosphocholine (16:0)  (mitochondrial membrane)
   Genes: TAZ1

793. MLCL (1-18:0, 2-16:1, 4-18:1):PC (1-16:0, 2-18:1) acyltransferase, mitochondrial membrane (r_2760)
   phosphatidylcholine (1-16:0, 2-18:1) + monolysocardiolipin (1-18:0, 2-16:1, 4-18:1) <=> cardiolipin (1-18:0, 2-16:1, 3-18:1, 4-18:1) + 1-acylglycerophosphocholine (16:0)  (mitochondrial membrane)
   Genes: TAZ1

794. MLCL (2-18:1, 3-16:0, 4-16:1):PC (1-16:0, 2-18:1) acyltransferase, mitochondrial membrane (r_2672)
   monolysocardiolipin (2-18:1, 3-16:0, 4-16:1) + phosphatidylcholine (1-16:0, 2-18:1) <=> cardiolipin (1-18:1, 2-18:1, 3-16:0, 4-16:1) + 1-acylglycerophosphocholine (16:0)  (mitochondrial membrane)
   Genes: TAZ1

795. MLCL (1-18:1, 2-16:1, 4-18:1):PC (1-16:0, 2-18:1) acyltransferase, mitochondrial membrane (r_2776)
   monolysocardiolipin (1-18:1, 2-16:1, 4-18:1) + phosphatidylcholine (1-16:0, 2-18:1) <=> cardiolipin (1-18:1, 2-16:1, 3-18:1, 4-18:1) + 1-acylglycerophosphocholine (16:0)  (mitochondrial membrane)
   Genes: TAZ1

796. MLCL (1-16:0, 2-18:1, 4-18:1):PC (1-16:0, 2-16:1) acyltransferase, mitochondrial membrane (r_2788)
   monolysocardiolipin (1-16:0, 2-18:1, 4-18:1) + phosphatidylcholine (1-16:0, 2-16:1) <=> cardiolipin (1-16:0, 2-18:1, 3-16:1, 4-18:1) + 1-acylglycerophosphocholine (16:0)  (mitochondrial membrane)
   Genes: TAZ1

797. MLCL (2-18:1, 3-16:0, 4-18:1):PC (1-16:0, 2-16:1) acyltransferase, mitochondrial membrane (r_2700)
   monolysocardiolipin (2-18:1, 3-16:0, 4-18:1) + phosphatidylcholine (1-16:0, 2-16:1) <=> cardiolipin (1-16:1, 2-18:1, 3-16:0, 4-18:1) + 1-acylglycerophosphocholine (16:0)  (mitochondrial membrane)
   Genes: TAZ1

798. CL (1-16:1, 2-18:1, 3-16:0, 4-18:1) phospholipase (3-position), mitochondrial membrane (r_2619)
   cardiolipin (1-16:1, 2-18:1, 3-16:0, 4-18:1) + H2O => H+ + palmitate + monolysocardiolipin (1-16:1, 2-18:1, 4-18:1)  (mitochondrial membrane)
   Genes: CLD1

799. MLCL (2-18:1, 3-16:0, 4-18:1):PC (1-18:0, 2-16:1) acyltransferase, mitochondrial membrane (r_2702)
   monolysocardiolipin (2-18:1, 3-16:0, 4-18:1) + phosphatidylcholine (1-18:0, 2-16:1) <=> cardiolipin (1-16:1, 2-18:1, 3-16:0, 4-18:1) + 1-acylglycerophosphocholine (18:0)  (mitochondrial membrane)
   Genes: TAZ1

800. MLCL (2-18:1, 3-16:0, 4-18:1):PC (1-18:1, 2-16:1) acyltransferase, mitochondrial membrane (r_2703)
   phosphatidylcholine (1-18:1, 2-16:1) + monolysocardiolipin (2-18:1, 3-16:0, 4-18:1) <=> cardiolipin (1-16:1, 2-18:1, 3-16:0, 4-18:1) + 1-acylglycerophosphocholine (18:1)  (mitochondrial membrane)
   Genes: TAZ1

801. MLCL (2-18:1, 3-16:0, 4-18:1):PC (1-16:1, 2-16:1) acyltransferase, mitochondrial membrane (r_2701)
   phosphatidylcholine (1-16:1, 2-16:1) + monolysocardiolipin (2-18:1, 3-16:0, 4-18:1) <=> cardiolipin (1-16:1, 2-18:1, 3-16:0, 4-18:1) + 1-acylglycerophosphocholine (16:1)  (mitochondrial membrane)
   Genes: TAZ1

802. MLCL (1-16:1, 2-16:1, 4-18:1):PC (1-16:1, 2-18:1) acyltransferase, mitochondrial membrane (r_2745)
   monolysocardiolipin (1-16:1, 2-16:1, 4-18:1) + phosphatidylcholine (1-16:1, 2-18:1) <=> cardiolipin (1-16:1, 2-16:1, 3-18:1, 4-18:1) + 1-acylglycerophosphocholine (16:1)  (mitochondrial membrane)
   Genes: TAZ1

803. MLCL (1-18:0, 2-16:1, 4-18:1):PC (1-16:1, 2-16:1) acyltransferase, mitochondrial membrane (r_2757)
   phosphatidylcholine (1-16:1, 2-16:1) + monolysocardiolipin (1-18:0, 2-16:1, 4-18:1) <=> 1-acylglycerophosphocholine (16:1) + cardiolipin (1-18:0, 2-16:1, 3-16:1, 4-18:1)  (mitochondrial membrane)
   Genes: TAZ1

804. CL (1-18:0, 2-16:1, 3-16:1, 4-18:1) phospholipase (1-position), mitochondrial membrane (r_2595)
   H2O + cardiolipin (1-18:0, 2-16:1, 3-16:1, 4-18:1) => H+ + monolysocardiolipin (2-16:1, 3-16:1, 4-18:1) + stearate  (mitochondrial membrane)
   Genes: CLD1

805. MLCL (1-18:0, 2-16:1, 4-18:1):PC (1-18:0, 2-16:1) acyltransferase, mitochondrial membrane (r_2758)
   phosphatidylcholine (1-18:0, 2-16:1) + monolysocardiolipin (1-18:0, 2-16:1, 4-18:1) <=> 1-acylglycerophosphocholine (18:0) + cardiolipin (1-18:0, 2-16:1, 3-16:1, 4-18:1)  (mitochondrial membrane)
   Genes: TAZ1

806. MLCL (1-18:0, 2-16:1, 4-18:1):PC (1-16:0, 2-16:1) acyltransferase, mitochondrial membrane (r_2756)
   phosphatidylcholine (1-16:0, 2-16:1) + monolysocardiolipin (1-18:0, 2-16:1, 4-18:1) <=> 1-acylglycerophosphocholine (16:0) + cardiolipin (1-18:0, 2-16:1, 3-16:1, 4-18:1)  (mitochondrial membrane)
   Genes: TAZ1

807. MLCL (1-18:0, 2-16:1, 4-18:1):PC (1-18:1, 2-16:1) acyltransferase, mitochondrial membrane (r_2759)
   phosphatidylcholine (1-18:1, 2-16:1) + monolysocardiolipin (1-18:0, 2-16:1, 4-18:1) <=> cardiolipin (1-18:0, 2-16:1, 3-16:1, 4-18:1) + 1-acylglycerophosphocholine (18:1)  (mitochondrial membrane)
   Genes: TAZ1

808. MLCL (1-16:0, 2-18:1, 4-18:1):PC (1-18:1, 2-18:1) acyltransferase, mitochondrial membrane (r_2795)
   phosphatidylcholine (1-18:1, 2-18:1) + monolysocardiolipin (1-16:0, 2-18:1, 4-18:1) <=> 1-acylglycerophosphocholine (18:1) + cardiolipin (1-16:0, 2-18:1, 3-18:1, 4-18:1)  (mitochondrial membrane)
   Genes: TAZ1

809. MLCL (1-16:1, 2-16:1, 4-18:1):PC (1-18:1, 2-18:1) acyltransferase, mitochondrial membrane (r_2747)
   monolysocardiolipin (1-16:1, 2-16:1, 4-18:1) + phosphatidylcholine (1-18:1, 2-18:1) <=> 1-acylglycerophosphocholine (18:1) + cardiolipin (1-16:1, 2-16:1, 3-18:1, 4-18:1)  (mitochondrial membrane)
   Genes: TAZ1

810. MLCL (1-18:0, 2-16:1, 4-18:1):PC (1-18:1, 2-18:1) acyltransferase, mitochondrial membrane (r_2763)
   phosphatidylcholine (1-18:1, 2-18:1) + monolysocardiolipin (1-18:0, 2-16:1, 4-18:1) <=> cardiolipin (1-18:0, 2-16:1, 3-18:1, 4-18:1) + 1-acylglycerophosphocholine (18:1)  (mitochondrial membrane)
   Genes: TAZ1

811. MLCL (2-18:1, 3-16:0, 4-16:1):PC (1-18:1, 2-18:1) acyltransferase, mitochondrial membrane (r_2675)
   phosphatidylcholine (1-18:1, 2-18:1) + monolysocardiolipin (2-18:1, 3-16:0, 4-16:1) <=> 1-acylglycerophosphocholine (18:1) + cardiolipin (1-18:1, 2-18:1, 3-16:0, 4-16:1)  (mitochondrial membrane)
   Genes: TAZ1

812. MLCL (1-18:1, 2-16:1, 4-18:1):PC (1-18:1, 2-18:1) acyltransferase, mitochondrial membrane (r_2779)
   monolysocardiolipin (1-18:1, 2-16:1, 4-18:1) + phosphatidylcholine (1-18:1, 2-18:1) <=> cardiolipin (1-18:1, 2-16:1, 3-18:1, 4-18:1) + 1-acylglycerophosphocholine (18:1)  (mitochondrial membrane)
   Genes: TAZ1

813. MLCL (1-16:0, 2-16:1, 4-16:1):PC (1-18:1, 2-16:1) acyltransferase, mitochondrial membrane (r_2719)
   monolysocardiolipin (1-16:0, 2-16:1, 4-16:1) + phosphatidylcholine (1-18:1, 2-16:1) <=> cardiolipin (1-16:0, 2-16:1, 3-16:1, 4-16:1) + 1-acylglycerophosphocholine (18:1)  (mitochondrial membrane)
   Genes: TAZ1

814. CL (1-16:0, 2-16:1, 3-16:1, 4-16:1) phospholipase (1-position), mitochondrial membrane (r_2585)
   H2O + cardiolipin (1-16:0, 2-16:1, 3-16:1, 4-16:1) => monolysocardiolipin (2-16:1, 3-16:1, 4-16:1) + H+ + palmitate  (mitochondrial membrane)
   Genes: CLD1

815. MLCL (1-16:0, 2-16:1, 4-16:1):PC (1-18:0, 2-16:1) acyltransferase, mitochondrial membrane (r_2718)
   monolysocardiolipin (1-16:0, 2-16:1, 4-16:1) + phosphatidylcholine (1-18:0, 2-16:1) <=> cardiolipin (1-16:0, 2-16:1, 3-16:1, 4-16:1) + 1-acylglycerophosphocholine (18:0)  (mitochondrial membrane)
   Genes: TAZ1

816. MLCL (1-16:0, 2-16:1, 4-16:1):PC (1-16:1, 2-16:1) acyltransferase, mitochondrial membrane (r_2717)
   phosphatidylcholine (1-16:1, 2-16:1) + monolysocardiolipin (1-16:0, 2-16:1, 4-16:1) <=> 1-acylglycerophosphocholine (16:1) + cardiolipin (1-16:0, 2-16:1, 3-16:1, 4-16:1)  (mitochondrial membrane)
   Genes: TAZ1

817. MLCL (1-16:0, 2-16:1, 4-16:1):PC (1-16:0, 2-16:1) acyltransferase, mitochondrial membrane (r_2716)
   monolysocardiolipin (1-16:0, 2-16:1, 4-16:1) + phosphatidylcholine (1-16:0, 2-16:1) <=> cardiolipin (1-16:0, 2-16:1, 3-16:1, 4-16:1) + 1-acylglycerophosphocholine (16:0)  (mitochondrial membrane)
   Genes: TAZ1

818. MLCL (2-18:1, 3-16:0, 4-18:1):PC (1-16:0, 2-18:1) acyltransferase, mitochondrial membrane (r_2704)
   phosphatidylcholine (1-16:0, 2-18:1) + monolysocardiolipin (2-18:1, 3-16:0, 4-18:1) <=> 1-acylglycerophosphocholine (16:0) + cardiolipin (1-18:1, 2-18:1, 3-16:0, 4-18:1)  (mitochondrial membrane)
   Genes: TAZ1

819. MLCL (2-18:1, 3-16:0, 4-18:1):PC (1-18:0, 2-18:1) acyltransferase, mitochondrial membrane (r_2706)
   phosphatidylcholine (1-18:0, 2-18:1) + monolysocardiolipin (2-18:1, 3-16:0, 4-18:1) <=> 1-acylglycerophosphocholine (18:0) + cardiolipin (1-18:1, 2-18:1, 3-16:0, 4-18:1)  (mitochondrial membrane)
   Genes: TAZ1

820. MLCL (1-16:0, 2-18:1, 4-18:1):PC (1-18:0, 2-18:1) acyltransferase, mitochondrial membrane (r_2794)
   phosphatidylcholine (1-18:0, 2-18:1) + monolysocardiolipin (1-16:0, 2-18:1, 4-18:1) <=> cardiolipin (1-16:0, 2-18:1, 3-18:1, 4-18:1) + 1-acylglycerophosphocholine (18:0)  (mitochondrial membrane)
   Genes: TAZ1

821. MLCL (1-18:0, 2-16:1, 4-18:1):PC (1-18:0, 2-18:1) acyltransferase, mitochondrial membrane (r_2762)
   phosphatidylcholine (1-18:0, 2-18:1) + monolysocardiolipin (1-18:0, 2-16:1, 4-18:1) <=> cardiolipin (1-18:0, 2-16:1, 3-18:1, 4-18:1) + 1-acylglycerophosphocholine (18:0)  (mitochondrial membrane)
   Genes: TAZ1

822. MLCL (2-18:1, 3-16:0, 4-16:1):PC (1-18:0, 2-18:1) acyltransferase, mitochondrial membrane (r_2674)
   phosphatidylcholine (1-18:0, 2-18:1) + monolysocardiolipin (2-18:1, 3-16:0, 4-16:1) <=> cardiolipin (1-18:1, 2-18:1, 3-16:0, 4-16:1) + 1-acylglycerophosphocholine (18:0)  (mitochondrial membrane)
   Genes: TAZ1

823. MLCL (1-18:1, 2-16:1, 4-18:1):PC (1-18:0, 2-18:1) acyltransferase, mitochondrial membrane (r_2778)
   phosphatidylcholine (1-18:0, 2-18:1) + monolysocardiolipin (1-18:1, 2-16:1, 4-18:1) <=> cardiolipin (1-18:1, 2-16:1, 3-18:1, 4-18:1) + 1-acylglycerophosphocholine (18:0)  (mitochondrial membrane)
   Genes: TAZ1

824. MLCL (2-18:1, 3-16:1, 4-18:1):PC (1-18:0, 2-18:1) acyltransferase, mitochondrial membrane (r_2714)
   phosphatidylcholine (1-18:0, 2-18:1) + monolysocardiolipin (2-18:1, 3-16:1, 4-18:1) <=> cardiolipin (1-18:1, 2-18:1, 3-16:1, 4-18:1) + 1-acylglycerophosphocholine (18:0)  (mitochondrial membrane)
   Genes: TAZ1

825. MLCL (2-18:1, 3-16:1, 4-18:1):PC (1-16:1, 2-18:1) acyltransferase, mitochondrial membrane (r_2713)
   phosphatidylcholine (1-16:1, 2-18:1) + monolysocardiolipin (2-18:1, 3-16:1, 4-18:1) <=> 1-acylglycerophosphocholine (16:1) + cardiolipin (1-18:1, 2-18:1, 3-16:1, 4-18:1)  (mitochondrial membrane)
   Genes: TAZ1

826. MLCL (1-18:0, 2-16:1, 4-18:1):PC (1-16:1, 2-18:1) acyltransferase, mitochondrial membrane (r_2761)
   phosphatidylcholine (1-16:1, 2-18:1) + monolysocardiolipin (1-18:0, 2-16:1, 4-18:1) <=> 1-acylglycerophosphocholine (16:1) + cardiolipin (1-18:0, 2-16:1, 3-18:1, 4-18:1)  (mitochondrial membrane)
   Genes: TAZ1

827. MLCL (2-18:1, 3-16:0, 4-18:1):PC (1-16:1, 2-18:1) acyltransferase, mitochondrial membrane (r_2705)
   phosphatidylcholine (1-16:1, 2-18:1) + monolysocardiolipin (2-18:1, 3-16:0, 4-18:1) <=> 1-acylglycerophosphocholine (16:1) + cardiolipin (1-18:1, 2-18:1, 3-16:0, 4-18:1)  (mitochondrial membrane)
   Genes: TAZ1

828. MLCL (2-18:1, 3-16:1, 4-18:1):PC (1-18:1, 2-18:1) acyltransferase, mitochondrial membrane (r_2715)
   phosphatidylcholine (1-18:1, 2-18:1) + monolysocardiolipin (2-18:1, 3-16:1, 4-18:1) <=> 1-acylglycerophosphocholine (18:1) + cardiolipin (1-18:1, 2-18:1, 3-16:1, 4-18:1)  (mitochondrial membrane)
   Genes: TAZ1

829. CL (1-16:0, 2-16:1, 3-16:0, 4-16:1) phospholipase (3-position), mitochondrial membrane (r_2602)
   cardiolipin (1-16:0, 2-16:1, 3-16:0, 4-16:1) + H2O => monolysocardiolipin (1-16:0, 2-16:1, 4-16:1) + palmitate + H+  (mitochondrial membrane)
   Genes: CLD1

830. CL synthase (1-16:0, 2-16:1, 3-16:1, 4-16:1), mitochondrial membrane (r_2549)
   CDP-diacylglycerol (1-16:0, 2-16:1) + phosphatidylglycerol (1-16:1, 2-16:1) => CMP + H+ + cardiolipin (1-16:0, 2-16:1, 3-16:1, 4-16:1)  (mitochondrial membrane)
   Genes: CRD1

831. CL synthase (1-16:0, 2-16:1, 3-16:1, 4-18:1), mitochondrial membrane (r_2553)
   CDP-diacylglycerol (1-16:0, 2-16:1) + phosphatidylglycerol (1-16:1, 2-18:1) => CMP + H+ + cardiolipin (1-16:0, 2-16:1, 3-16:1, 4-18:1)  (mitochondrial membrane)
   Genes: CRD1

832. CL synthase (1-16:0, 2-16:1, 3-16:0, 4-18:1), mitochondrial membrane (r_2552)
   CDP-diacylglycerol (1-16:0, 2-16:1) + phosphatidylglycerol (1-16:0, 2-18:1) => CMP + H+ + cardiolipin (1-16:0, 2-16:1, 3-16:0, 4-18:1)  (mitochondrial membrane)
   Genes: CRD1

833. CL (1-16:0, 2-16:1, 3-16:0, 4-18:1) phospholipase (1-position), mitochondrial membrane (r_2588)
   H2O + cardiolipin (1-16:0, 2-16:1, 3-16:0, 4-18:1) => H+ + palmitate + monolysocardiolipin (2-16:1, 3-16:0, 4-18:1)  (mitochondrial membrane)
   Genes: CLD1

834. CL (1-16:0, 2-16:1, 3-16:0, 4-18:1) phospholipase (3-position), mitochondrial membrane (r_2604)
   H2O + cardiolipin (1-16:0, 2-16:1, 3-16:0, 4-18:1) => H+ + monolysocardiolipin (1-16:0, 2-16:1, 4-18:1) + palmitate  (mitochondrial membrane)
   Genes: CLD1

835. CL synthase (1-16:0, 2-16:1, 3-18:1, 4-16:1), mitochondrial membrane (r_2551)
   CDP-diacylglycerol (1-16:0, 2-16:1) + phosphatidylglycerol (1-18:1, 2-16:1) => CMP + H+ + cardiolipin (1-16:0, 2-16:1, 3-18:1, 4-16:1)  (mitochondrial membrane)
   Genes: CRD1

836. CL synthase (1-16:0, 2-16:1, 3-18:0, 4-16:1), mitochondrial membrane (r_2550)
   CDP-diacylglycerol (1-16:0, 2-16:1) + phosphatidylglycerol (1-18:0, 2-16:1) => cardiolipin (1-16:0, 2-16:1, 3-18:0, 4-16:1) + H+ + CMP  (mitochondrial membrane)
   Genes: CRD1

837. CL (1-16:0, 2-16:1, 3-18:0, 4-16:1) phospholipase (3-position), mitochondrial membrane (r_2603)
   cardiolipin (1-16:0, 2-16:1, 3-18:0, 4-16:1) + H2O => monolysocardiolipin (1-16:0, 2-16:1, 4-16:1) + H+ + stearate  (mitochondrial membrane)
   Genes: CLD1

838. CL (1-16:0, 2-16:1, 3-18:0, 4-16:1) phospholipase (1-position), mitochondrial membrane (r_2586)
   cardiolipin (1-16:0, 2-16:1, 3-18:0, 4-16:1) + H2O => monolysocardiolipin (2-16:1, 3-18:0, 4-16:1) + H+ + palmitate  (mitochondrial membrane)
   Genes: CLD1

839. phosphatidylglycerolphosphate synthase (1-16:0, 2-16:1), mitochondrial membrane (r_2536)
   CDP-diacylglycerol (1-16:0, 2-16:1) + glycerol 3-phosphate => H+ + 3-(3-sn-phosphatidyl)-sn-glycerol 1-phosphate (1-16:0, 2-16:1) + CMP  (mitochondrial membrane)
   Genes: PGS1

840. PGP phosphatase (1-16:0, 2-16:1), mitochondrial membrane (r_2542)
   H2O + 3-(3-sn-phosphatidyl)-sn-glycerol 1-phosphate (1-16:0, 2-16:1) => phosphatidylglycerol (1-16:0, 2-16:1) + phosphate  (mitochondrial membrane)
   Genes: GEP4

841. CL synthase (1-16:1, 2-16:1, 3-16:0, 4-16:1), mitochondrial membrane (r_2554)
   phosphatidylglycerol (1-16:0, 2-16:1) + CDP-diacylglycerol (1-16:1, 2-16:1) => CMP + cardiolipin (1-16:1, 2-16:1, 3-16:0, 4-16:1) + H+  (mitochondrial membrane)
   Genes: CRD1

842. PG phospholipase C (1-16:0, 2-16:1), mitochondrial membrane (r_3098)
   phosphatidylglycerol (1-16:0, 2-16:1) + H2O => glycerol 3-phosphate + H+ + diglyceride (1-16:0, 2-16:1)  (mitochondrial membrane)
   Genes: PGC1

843. phosphatidylglycerolphosphate synthase (1-16:0, 2-18:1), mitochondrial membrane (r_2540)
   CDP-diacylglycerol (1-16:0, 2-18:1) + glycerol 3-phosphate => H+ + 3-(3-sn-phosphatidyl)-sn-glycerol 1-phosphate (1-16:0, 2-18:1) + CMP  (mitochondrial membrane)
   Genes: PGS1

844. PGP phosphatase (1-16:0, 2-18:1), mitochondrial membrane (r_2546)
   3-(3-sn-phosphatidyl)-sn-glycerol 1-phosphate (1-16:0, 2-18:1) + H2O => phosphatidylglycerol (1-16:0, 2-18:1) + phosphate  (mitochondrial membrane)
   Genes: GEP4

845. CL synthase (1-16:1, 2-16:1, 3-16:0, 4-18:1), mitochondrial membrane (r_2558)
   phosphatidylglycerol (1-16:0, 2-18:1) + CDP-diacylglycerol (1-16:1, 2-16:1) => CMP + H+ + cardiolipin (1-16:1, 2-16:1, 3-16:0, 4-18:1)  (mitochondrial membrane)
   Genes: CRD1

846. CL synthase (1-16:1, 2-18:1, 3-16:0, 4-18:1), mitochondrial membrane (r_2582)
   CDP-diacylglycerol (1-16:1, 2-18:1) + phosphatidylglycerol (1-16:0, 2-18:1) => CMP + H+ + cardiolipin (1-16:1, 2-18:1, 3-16:0, 4-18:1)  (mitochondrial membrane)
   Genes: CRD1

847. PG phospholipase C (1-16:0, 2-18:1), mitochondrial membrane (r_3102)
   H2O + phosphatidylglycerol (1-16:0, 2-18:1) => glycerol 3-phosphate + H+ + diglyceride (1-16:0, 2-18:1)  (mitochondrial membrane)
   Genes: PGC1

848. phosphatidylglycerolphosphate synthase (1-16:1, 2-18:1), mitochondrial membrane (r_2541)
   glycerol 3-phosphate + CDP-diacylglycerol (1-16:1, 2-18:1) => 3-(3-sn-phosphatidyl)-sn-glycerol 1-phosphate (1-16:1, 2-18:1) + H+ + CMP  (mitochondrial membrane)
   Genes: PGS1

849. PGP phosphatase (1-16:1, 2-18:1), mitochondrial membrane (r_2547)
   3-(3-sn-phosphatidyl)-sn-glycerol 1-phosphate (1-16:1, 2-18:1) + H2O => phosphate + phosphatidylglycerol (1-16:1, 2-18:1)  (mitochondrial membrane)
   Genes: GEP4

850. CL synthase (1-16:1, 2-16:1, 3-16:1, 4-18:1), mitochondrial membrane (r_2559)
   phosphatidylglycerol (1-16:1, 2-18:1) + CDP-diacylglycerol (1-16:1, 2-16:1) => CMP + H+ + cardiolipin (1-16:1, 2-16:1, 3-16:1, 4-18:1)  (mitochondrial membrane)
   Genes: CRD1

851. CL synthase (1-16:1, 2-18:1, 3-16:1, 4-18:1), mitochondrial membrane (r_2583)
   CDP-diacylglycerol (1-16:1, 2-18:1) + phosphatidylglycerol (1-16:1, 2-18:1) => cardiolipin (1-16:1, 2-18:1, 3-16:1, 4-18:1) + CMP + H+  (mitochondrial membrane)
   Genes: CRD1

852. PG phospholipase C (1-16:1, 2-18:1), mitochondrial membrane (r_3103)
   H2O + phosphatidylglycerol (1-16:1, 2-18:1) => glycerol 3-phosphate + diglyceride (1-16:1, 2-18:1) + H+  (mitochondrial membrane)
   Genes: PGC1

853. phosphatidylglycerolphosphate synthase (1-18:1, 2-16:1), mitochondrial membrane (r_2539)
   glycerol 3-phosphate + CDP-diacylglycerol (1-18:1, 2-16:1) => CMP + H+ + 3-(3-sn-phosphatidyl)-sn-glycerol 1-phosphate (1-18:1, 2-16:1)  (mitochondrial membrane)
   Genes: PGS1

854. PGP phosphatase (1-18:1, 2-16:1), mitochondrial membrane (r_2545)
   H2O + 3-(3-sn-phosphatidyl)-sn-glycerol 1-phosphate (1-18:1, 2-16:1) => phosphate + phosphatidylglycerol (1-18:1, 2-16:1)  (mitochondrial membrane)
   Genes: GEP4

855. CL synthase (1-16:1, 2-16:1, 3-18:1, 4-16:1), mitochondrial membrane (r_2557)
   CDP-diacylglycerol (1-16:1, 2-16:1) + phosphatidylglycerol (1-18:1, 2-16:1) => cardiolipin (1-16:1, 2-16:1, 3-18:1, 4-16:1) + CMP + H+  (mitochondrial membrane)
   Genes: CRD1

856. CL synthase (1-16:1, 2-18:1, 3-18:1, 4-16:1), mitochondrial membrane (r_2581)
   CDP-diacylglycerol (1-16:1, 2-18:1) + phosphatidylglycerol (1-18:1, 2-16:1) => CMP + H+ + cardiolipin (1-16:1, 2-18:1, 3-18:1, 4-16:1)  (mitochondrial membrane)
   Genes: CRD1

857. PG phospholipase C (1-18:1, 2-16:1), mitochondrial membrane (r_3101)
   H2O + phosphatidylglycerol (1-18:1, 2-16:1) => glycerol 3-phosphate + H+ + diglyceride (1-18:1, 2-16:1)  (mitochondrial membrane)
   Genes: PGC1

858. phosphatidylglycerolphosphate synthase (1-18:0, 2-16:1), mitochondrial membrane (r_2538)
   glycerol 3-phosphate + CDP-diacylglycerol (1-18:0, 2-16:1) => CMP + H+ + 3-(3-sn-phosphatidyl)-sn-glycerol 1-phosphate (1-18:0, 2-16:1)  (mitochondrial membrane)
   Genes: PGS1

859. PGP phosphatase (1-18:0, 2-16:1), mitochondrial membrane (r_2544)
   H2O + 3-(3-sn-phosphatidyl)-sn-glycerol 1-phosphate (1-18:0, 2-16:1) => phosphate + phosphatidylglycerol (1-18:0, 2-16:1)  (mitochondrial membrane)
   Genes: GEP4

860. CL synthase (1-16:1, 2-16:1, 3-18:0, 4-16:1), mitochondrial membrane (r_2556)
   phosphatidylglycerol (1-18:0, 2-16:1) + CDP-diacylglycerol (1-16:1, 2-16:1) => CMP + H+ + cardiolipin (1-16:1, 2-16:1, 3-18:0, 4-16:1)  (mitochondrial membrane)
   Genes: CRD1

861. CL synthase (1-16:1, 2-18:1, 3-18:0, 4-16:1), mitochondrial membrane (r_2580)
   CDP-diacylglycerol (1-16:1, 2-18:1) + phosphatidylglycerol (1-18:0, 2-16:1) => CMP + H+ + cardiolipin (1-16:1, 2-18:1, 3-18:0, 4-16:1)  (mitochondrial membrane)
   Genes: CRD1

862. PG phospholipase C (1-18:0, 2-16:1), mitochondrial membrane (r_3100)
   H2O + phosphatidylglycerol (1-18:0, 2-16:1) => glycerol 3-phosphate + H+ + diglyceride (1-18:0, 2-16:1)  (mitochondrial membrane)
   Genes: PGC1

863. phosphatidylglycerolphosphate synthase (1-16:1, 2-16:1), mitochondrial membrane (r_2537)
   glycerol 3-phosphate + CDP-diacylglycerol (1-16:1, 2-16:1) => CMP + H+ + 3-(3-sn-phosphatidyl)-sn-glycerol 1-phosphate (1-16:1, 2-16:1)  (mitochondrial membrane)
   Genes: PGS1

864. PGP phosphatase (1-16:1, 2-16:1), mitochondrial membrane (r_2543)
   H2O + 3-(3-sn-phosphatidyl)-sn-glycerol 1-phosphate (1-16:1, 2-16:1) => phosphatidylglycerol (1-16:1, 2-16:1) + phosphate  (mitochondrial membrane)
   Genes: GEP4

865. CL synthase (1-16:1, 2-16:1, 3-16:1, 4-16:1), mitochondrial membrane (r_2555)
   phosphatidylglycerol (1-16:1, 2-16:1) + CDP-diacylglycerol (1-16:1, 2-16:1) => CMP + H+ + cardiolipin (1-16:1, 2-16:1, 3-16:1, 4-16:1)  (mitochondrial membrane)
   Genes: CRD1

866. PG phospholipase C (1-16:1, 2-16:1), mitochondrial membrane (r_3099)
   H2O + phosphatidylglycerol (1-16:1, 2-16:1) => glycerol 3-phosphate + diglyceride (1-16:1, 2-16:1) + H+  (mitochondrial membrane)
   Genes: PGC1

867. CL synthase (1-18:0, 2-16:1, 3-16:1, 4-16:1), mitochondrial membrane (r_2561)
   phosphatidylglycerol (1-16:1, 2-16:1) + CDP-diacylglycerol (1-18:0, 2-16:1) => cardiolipin (1-18:0, 2-16:1, 3-16:1, 4-16:1) + H+ + CMP  (mitochondrial membrane)
   Genes: CRD1

868. CL synthase (1-18:1, 2-16:1, 3-16:1, 4-16:1), mitochondrial membrane (r_2567)
   phosphatidylglycerol (1-16:1, 2-16:1) + CDP-diacylglycerol (1-18:1, 2-16:1) => CMP + H+ + cardiolipin (1-18:1, 2-16:1, 3-16:1, 4-16:1)  (mitochondrial membrane)
   Genes: CRD1

869. CL synthase (1-16:0, 2-18:1, 3-16:1, 4-16:1), mitochondrial membrane (r_2573)
   CDP-diacylglycerol (1-16:0, 2-18:1) + phosphatidylglycerol (1-16:1, 2-16:1) => CMP + H+ + cardiolipin (1-16:0, 2-18:1, 3-16:1, 4-16:1)  (mitochondrial membrane)
   Genes: CRD1

870. CL synthase (1-16:1, 2-18:1, 3-16:1, 4-16:1), mitochondrial membrane (r_2579)
   CDP-diacylglycerol (1-16:1, 2-18:1) + phosphatidylglycerol (1-16:1, 2-16:1) => cardiolipin (1-16:1, 2-18:1, 3-16:1, 4-16:1) + CMP + H+  (mitochondrial membrane)
   Genes: CRD1

871. CL synthase (1-18:0, 2-16:1, 3-18:0, 4-16:1), mitochondrial membrane (r_2562)
   CDP-diacylglycerol (1-18:0, 2-16:1) + phosphatidylglycerol (1-18:0, 2-16:1) => CMP + H+ + cardiolipin (1-18:0, 2-16:1, 3-18:0, 4-16:1)  (mitochondrial membrane)
   Genes: CRD1

872. CL (1-18:0, 2-16:1, 3-18:0, 4-16:1) phospholipase (1-position), mitochondrial membrane (r_2592)
   H2O + cardiolipin (1-18:0, 2-16:1, 3-18:0, 4-16:1) => monolysocardiolipin (2-16:1, 3-18:0, 4-16:1) + H+ + stearate  (mitochondrial membrane)
   Genes: CLD1

873. CL (1-18:0, 2-16:1, 3-18:0, 4-16:1) phospholipase (3-position), mitochondrial membrane (r_2609)
   H2O + cardiolipin (1-18:0, 2-16:1, 3-18:0, 4-16:1) => H+ + stearate + monolysocardiolipin (1-18:0, 2-16:1, 4-16:1)  (mitochondrial membrane)
   Genes: CLD1

874. CL synthase (1-18:1, 2-16:1, 3-18:0, 4-16:1), mitochondrial membrane (r_2568)
   phosphatidylglycerol (1-18:0, 2-16:1) + CDP-diacylglycerol (1-18:1, 2-16:1) => cardiolipin (1-18:1, 2-16:1, 3-18:0, 4-16:1) + CMP + H+  (mitochondrial membrane)
   Genes: CRD1

875. CL synthase (1-16:0, 2-18:1, 3-18:0, 4-16:1), mitochondrial membrane (r_2574)
   CDP-diacylglycerol (1-16:0, 2-18:1) + phosphatidylglycerol (1-18:0, 2-16:1) => CMP + H+ + cardiolipin (1-16:0, 2-18:1, 3-18:0, 4-16:1)  (mitochondrial membrane)
   Genes: CRD1

876. CL (1-16:0, 2-18:1, 3-18:0, 4-16:1) phospholipase (1-position), mitochondrial membrane (r_2598)
   cardiolipin (1-16:0, 2-18:1, 3-18:0, 4-16:1) + H2O => H+ + palmitate + monolysocardiolipin (2-18:1, 3-18:0, 4-16:1)  (mitochondrial membrane)
   Genes: CLD1

877. CL (1-16:0, 2-18:1, 3-18:0, 4-16:1) phospholipase (3-position), mitochondrial membrane (r_2615)
   cardiolipin (1-16:0, 2-18:1, 3-18:0, 4-16:1) + H2O => H+ + monolysocardiolipin (1-16:0, 2-18:1, 4-16:1) + stearate  (mitochondrial membrane)
   Genes: CLD1

878. CL synthase (1-18:0, 2-16:1, 3-18:1, 4-16:1), mitochondrial membrane (r_2563)
   CDP-diacylglycerol (1-18:0, 2-16:1) + phosphatidylglycerol (1-18:1, 2-16:1) => CMP + H+ + cardiolipin (1-18:0, 2-16:1, 3-18:1, 4-16:1)  (mitochondrial membrane)
   Genes: CRD1

879. CL synthase (1-18:1, 2-16:1, 3-18:1, 4-16:1), mitochondrial membrane (r_2569)
   CDP-diacylglycerol (1-18:1, 2-16:1) + phosphatidylglycerol (1-18:1, 2-16:1) => CMP + H+ + cardiolipin (1-18:1, 2-16:1, 3-18:1, 4-16:1)  (mitochondrial membrane)
   Genes: CRD1

880. CL synthase (1-16:0, 2-18:1, 3-18:1, 4-16:1), mitochondrial membrane (r_2575)
   CDP-diacylglycerol (1-16:0, 2-18:1) + phosphatidylglycerol (1-18:1, 2-16:1) => cardiolipin (1-16:0, 2-18:1, 3-18:1, 4-16:1) + H+ + CMP  (mitochondrial membrane)
   Genes: CRD1

881. CL synthase (1-18:0, 2-16:1, 3-16:1, 4-18:1), mitochondrial membrane (r_2565)
   CDP-diacylglycerol (1-18:0, 2-16:1) + phosphatidylglycerol (1-16:1, 2-18:1) => CMP + H+ + cardiolipin (1-18:0, 2-16:1, 3-16:1, 4-18:1)  (mitochondrial membrane)
   Genes: CRD1

882. CL synthase (1-18:1, 2-16:1, 3-16:1, 4-18:1), mitochondrial membrane (r_2571)
   phosphatidylglycerol (1-16:1, 2-18:1) + CDP-diacylglycerol (1-18:1, 2-16:1) => CMP + H+ + cardiolipin (1-18:1, 2-16:1, 3-16:1, 4-18:1)  (mitochondrial membrane)
   Genes: CRD1

883. CL synthase (1-16:0, 2-18:1, 3-16:1, 4-18:1), mitochondrial membrane (r_2577)
   CDP-diacylglycerol (1-16:0, 2-18:1) + phosphatidylglycerol (1-16:1, 2-18:1) => CMP + H+ + cardiolipin (1-16:0, 2-18:1, 3-16:1, 4-18:1)  (mitochondrial membrane)
   Genes: CRD1

884. CL synthase (1-18:0, 2-16:1, 3-16:0, 4-18:1), mitochondrial membrane (r_2564)
   phosphatidylglycerol (1-16:0, 2-18:1) + CDP-diacylglycerol (1-18:0, 2-16:1) => cardiolipin (1-18:0, 2-16:1, 3-16:0, 4-18:1) + H+ + CMP  (mitochondrial membrane)
   Genes: CRD1

885. CL (1-18:0, 2-16:1, 3-16:0, 4-18:1) phospholipase (3-position), mitochondrial membrane (r_2610)
   H2O + cardiolipin (1-18:0, 2-16:1, 3-16:0, 4-18:1) => H+ + palmitate + monolysocardiolipin (1-18:0, 2-16:1, 4-18:1)  (mitochondrial membrane)
   Genes: CLD1

886. CL (1-18:0, 2-16:1, 3-16:0, 4-18:1) phospholipase (1-position), mitochondrial membrane (r_2594)
   H2O + cardiolipin (1-18:0, 2-16:1, 3-16:0, 4-18:1) => H+ + stearate + monolysocardiolipin (2-16:1, 3-16:0, 4-18:1)  (mitochondrial membrane)
   Genes: CLD1

887. CL synthase (1-18:1, 2-16:1, 3-16:0, 4-18:1), mitochondrial membrane (r_2570)
   phosphatidylglycerol (1-16:0, 2-18:1) + CDP-diacylglycerol (1-18:1, 2-16:1) => CMP + H+ + cardiolipin (1-18:1, 2-16:1, 3-16:0, 4-18:1)  (mitochondrial membrane)
   Genes: CRD1

888. CL synthase (1-16:0, 2-18:1, 3-16:0, 4-18:1), mitochondrial membrane (r_2576)
   CDP-diacylglycerol (1-16:0, 2-18:1) + phosphatidylglycerol (1-16:0, 2-18:1) => CMP + H+ + cardiolipin (1-16:0, 2-18:1, 3-16:0, 4-18:1)  (mitochondrial membrane)
   Genes: CRD1

889. CL (1-16:0, 2-18:1, 3-16:0, 4-18:1) phospholipase (3-position), mitochondrial membrane (r_2616)
   H2O + cardiolipin (1-16:0, 2-18:1, 3-16:0, 4-18:1) => monolysocardiolipin (1-16:0, 2-18:1, 4-18:1) + H+ + palmitate  (mitochondrial membrane)
   Genes: CLD1

890. CL (1-16:0, 2-18:1, 3-16:0, 4-18:1) phospholipase (1-position), mitochondrial membrane (r_2600)
   H2O + cardiolipin (1-16:0, 2-18:1, 3-16:0, 4-18:1) => H+ + palmitate + monolysocardiolipin (2-18:1, 3-16:0, 4-18:1)  (mitochondrial membrane)
   Genes: CLD1

891. CL synthase (1-16:1, 2-18:1, 3-16:0, 4-16:1), mitochondrial membrane (r_2578)
   CDP-diacylglycerol (1-16:1, 2-18:1) + phosphatidylglycerol (1-16:0, 2-16:1) => CMP + H+ + cardiolipin (1-16:1, 2-18:1, 3-16:0, 4-16:1)  (mitochondrial membrane)
   Genes: CRD1

892. CL synthase (1-18:0, 2-16:1, 3-16:0, 4-16:1), mitochondrial membrane (r_2560)
   phosphatidylglycerol (1-16:0, 2-16:1) + CDP-diacylglycerol (1-18:0, 2-16:1) => CMP + H+ + cardiolipin (1-18:0, 2-16:1, 3-16:0, 4-16:1)  (mitochondrial membrane)
   Genes: CRD1

893. CL (1-18:0, 2-16:1, 3-16:0, 4-16:1) phospholipase (1-position), mitochondrial membrane (r_2590)
   H2O + cardiolipin (1-18:0, 2-16:1, 3-16:0, 4-16:1) => stearate + H+ + monolysocardiolipin (2-16:1, 3-16:0, 4-16:1)  (mitochondrial membrane)
   Genes: CLD1

894. CL (1-18:0, 2-16:1, 3-16:0, 4-16:1) phospholipase (3-position), mitochondrial membrane (r_2608)
   H2O + cardiolipin (1-18:0, 2-16:1, 3-16:0, 4-16:1) => H+ + palmitate + monolysocardiolipin (1-18:0, 2-16:1, 4-16:1)  (mitochondrial membrane)
   Genes: CLD1